L-idonate degradation in an organism or community that the file does not name
Subsystem of filtered-Reactions.tbl (DriesClose/Validation-PaRMMoSaHN), a genome-scale metabolic model of an organism or community that the file does not name. It holds 3 reactions and 6 genes.

- ATP + GLCN => H+ + ADP + 6-Phospho-D-gluconate in the cytosol. ATP:D-Gluconate 6-phosphotransferase (EC 2.7.1.12), encoded by OCPOBL_15410 or OCPOBL_20315 or OCPOBL_23835 or OCPOBL_26140 or OCPOBL_27170.
- NAD + GLCN <=> H+ + NADH + 5-Dehydrogluconate in the cytosol. D-Gluconate:NAD+ 5-oxidoreductase (EC 1.1.1.69), encoded by OCPOBL_15240.
- NADP + GLCN <=> H+ + NADPH + 5-Dehydrogluconate in the cytosol. D-Gluconate:NADP+ 5-oxidoreductase (EC 1.1.1.69), encoded by OCPOBL_15240.

Genes: OCPOBL_15410, OCPOBL_20315, OCPOBL_23835, OCPOBL_26140, OCPOBL_27170, OCPOBL_15240